# Starch and sucrose metabolism - Klebsiella pneumoniae subsp. pneumoniae KPNIH24
KEGG pathway kph00500
Organism: Klebsiella pneumoniae subsp. pneumoniae KPNIH24 (Prokaryotes > Bacteria > Enterobacteria > Klebsiella)
Projected from a reference pathway through KEGG orthologs, so not all of it need apply to this organism.
Class: Metabolism > Carbohydrate metabolism

Glycogen biosynthesis, glucose-1P => glycogen/starch (module M00854, complete in this genome)
Step 1: D-Glucose 1-phosphate => UDP-glucose. UTP + D-Glucose 1-phosphate <=> Diphosphate + UDP-glucose (R00289, EC 2.7.7.9). Catalysed by UTP--glucose-1-phosphate uridylyltransferase: KPNIH24_12510, KPNIH24_10745.
Step 2: UDP-glucose => Amylose. Reaction R00292. No gene is listed for this step.
Step 3: From the substrate of step 1: D-Glucose 1-phosphate => ADP-glucose. ATP + D-Glucose 1-phosphate <=> Diphosphate + ADP-glucose (R00948, EC 2.7.7.27). Catalysed by glucose-1-phosphate adenylyltransferase: glgC (KPNIH24_24675).
Step 4: ADP-glucose => Amylose. ADP-glucose + Amylose <=> ADP + Amylose (R02421, EC 2.4.1.21). Catalysed by starch synthase: glgA (KPNIH24_24670).
Step 5: Amylose <=> Starch (R02110, EC 2.4.1.18). Catalysed by 1,4-alpha-glucan branching enzyme: KPNIH24_24685.

Glycogen degradation, glycogen => glucose-6P (module M00855, complete in this genome)
Step 1: Starch => D-Glucose 1-phosphate. Starch + Orthophosphate <=> Amylose + D-Glucose 1-phosphate (R02111, EC 2.4.1.1). Catalysed by glycogen phosphorylase: KPNIH24_24625, KPNIH24_24665; 4-alpha-glucanotransferase: malQ (KPNIH24_24620); pullulanase: KPNIH24_04475; glycogen debranching enzyme: KPNIH24_24680.
Step 2: D-Glucose 1-phosphate <=> D-Glucose 6-phosphate (R08639, EC 5.4.2.2). Catalysed by phosphoglucomutase: KPNIH24_21065.

Further reactions
* D-Glucose => D-Glucose 6-phosphate. ATP + D-Glucose <=> ADP + D-Glucose 6-phosphate (R00299, EC 2.7.1.2). Catalysed by glucokinase: glk (KPNIH24_09635).
* alpha,alpha-Trehalose => D-Glucose. alpha,alpha-Trehalose + H2O <=> 2 D-Glucose (R00010, EC 3.2.1.28). Catalysed by alpha,alpha-trehalase: treF (KPNIH24_25040), treA (KPNIH24_11975).
* D-Glucose 6-phosphate <=> D-Fructose 6-phosphate (R00771, EC 5.3.1.9). Catalysed by glucose-6-phosphate isomerase: pgi (KPNIH24_01350).
* UDP-glucose + D-Glucose 6-phosphate => alpha,alpha'-Trehalose 6-phosphate. UDP-glucose + alpha-D-Glucose 6-phosphate <=> UDP + alpha,alpha'-Trehalose 6-phosphate (R02737, EC 2.4.1.15). Catalysed by trehalose 6-phosphate synthase: KPNIH24_11520.
* alpha,alpha'-Trehalose 6-phosphate => D-Glucose + D-Glucose 6-phosphate. H2O + alpha,alpha'-Trehalose 6-phosphate <=> D-Glucose + D-Glucose 6-phosphate (R00837, EC 3.2.1.122, 3.2.1.93). Catalysed by trehalose-6-phosphate hydrolase: KPNIH24_02565; maltose-6'-phosphate glucosidase: KPNIH24_26145, KPNIH24_15190.
* alpha,alpha'-Trehalose 6-phosphate => alpha,alpha-Trehalose. alpha,alpha'-Trehalose 6-phosphate + H2O <=> alpha,alpha-Trehalose + Orthophosphate (R02778, EC 3.1.3.12). Catalysed by trehalose 6-phosphate phosphatase: KPNIH24_11515.
* alpha,alpha-Trehalose => alpha,alpha'-Trehalose 6-phosphate. alpha,alpha-Trehalose + Protein N(pi)-phospho-L-histidine <=> alpha,alpha'-Trehalose 6-phosphate + Protein histidine (R02780, EC 2.7.1.201). Catalysed by sugar PTS system EIIA component: KPNIH24_09495; trehalose PTS system EIIBC or EIIBCA component: KPNIH24_02570.
* Cellobiose => D-Glucose. Cellobiose + H2O <=> 2 D-Glucose (R00306, EC 3.2.1.21). Catalysed by beta-glucosidase: KPNIH24_10475.
* Cellobiose => 6-Phospho-beta-D-glucosyl-(1,4)-D-glucose. Protein N(pi)-phospho-L-histidine + Cellobiose <=> Protein histidine + 6-Phospho-beta-D-glucosyl-(1,4)-D-glucose (R11172, EC 2.7.1.205). Catalysed by cellobiose PTS system EIIA component: KPNIH24_26000, KPNIH24_08040, KPNIH24_01125, KPNIH24_17970; cellobiose PTS system EIIB component: KPNIH24_08050, KPNIH24_25990, KPNIH24_01130, KPNIH24_17980, KPNIH24_02550; cellobiose PTS system EIIC component: KPNIH24_08055, KPNIH24_25995, KPNIH24_03455, KPNIH24_08045, KPNIH24_17975, KPNIH24_02560, KPNIH24_07220.
* 6-Phospho-beta-D-glucosyl-(1,4)-D-glucose => D-Glucose 6-phosphate + D-Glucose. 6-Phospho-beta-D-glucosyl-(1,4)-D-glucose + H2O <=> D-Glucose + D-Glucose 6-phosphate (R00839, EC 3.2.1.86). Catalysed by 6-phospho-beta-glucosidase: KPNIH24_17135, KPNIH24_17960, KPNIH24_02555; 6-phospho-beta-glucosidase: KPNIH24_09205, KPNIH24_10440, KPNIH24_08070, KPNIH24_08155, KPNIH24_06890, KPNIH24_20375, KPNIH24_07225.
* Cellodextrin => Cellobiose + D-Glucose. Cellodextrin + (n-2) H2O <=> (n-2) D-Glucose + Cellobiose (R02887, EC 3.2.1.21). Catalysed by beta-glucosidase: KPNIH24_10475.
* Starch <=> Dextrin + Maltose (R02112, EC 3.2.1.1). Catalysed by alpha-amylase: KPNIH24_11385, malS (KPNIH24_25385); maltose alpha-D-glucosyltransferase / alpha-amylase: KPNIH24_14365.
* Maltose => D-Glucose. Maltose + H2O <=> 2 D-Glucose (R00028, EC 3.2.1.20). Catalysed by alpha-glucosidase: KPNIH24_23385, KPNIH24_20345.
* Maltose <=> alpha,alpha-Trehalose (R01557, EC 5.4.99.16). Catalysed by maltose alpha-D-glucosyltransferase / alpha-amylase: KPNIH24_14365.
* Maltose => Maltose 6'-phosphate. Protein N(pi)-phospho-L-histidine + Maltose <=> Protein histidine + Maltose 6'-phosphate (R04111, EC 2.7.1.208). Catalysed by alpha-glucoside PTS system EIICB component: KPNIH24_15185, KPNIH24_25790, KPNIH24_26150; sugar PTS system EIIA component: KPNIH24_09495; maltose/glucose PTS system EIICB component: KPNIH24_16145.
* Maltose 6'-phosphate => D-Glucose + D-Glucose 6-phosphate. H2O + Maltose 6'-phosphate <=> D-Glucose + D-Glucose 6-phosphate (R00838, EC 3.2.1.122). Catalysed by maltose-6'-phosphate glucosidase: KPNIH24_26145, KPNIH24_15190.
* Maltose => D-Glucose + Amylose. Amylose + n D-Glucose <=> n Maltose (R05196, EC 2.4.1.25). Catalysed by 4-alpha-glucanotransferase: malQ.
* Maltodextrin => Maltose. Maltodextrin + H2O <=> Maltose (R11262, EC 3.2.1.1). Catalysed by alpha-amylase: KPNIH24_11385, malS; maltose alpha-D-glucosyltransferase / alpha-amylase: KPNIH24_14365.
* Sucrose => D-Glucose + D-Fructose. Sucrose + H2O <=> D-Fructose + D-Glucose (R00801, EC 3.2.1.20, 3.2.1.26). Catalysed by alpha-glucosidase: KPNIH24_23385, KPNIH24_20345; beta-fructofuranosidase: KPNIH24_22155, KPNIH24_07165.
* D-Fructose => D-Fructose 6-phosphate. ATP + D-Fructose <=> ADP + D-Fructose 6-phosphate (R00760, EC 2.7.1.4). Catalysed by fructokinase: KPNIH24_22140, KPNIH24_23420, KPNIH24_08035.
* Sucrose => Sucrose 6-phosphate. Sucrose + Protein N(pi)-phospho-L-histidine <=> Sucrose 6-phosphate + Protein histidine (R00811, EC 2.7.1.211). Catalysed by sucrose PTS system EIIBCA or EIIBC component: KPNIH24_22150.
* Sucrose 6-phosphate => D-Fructose + D-Glucose 6-phosphate. Sucrose 6-phosphate + H2O <=> D-Fructose + D-Glucose 6-phosphate (R03921, EC 3.2.1.26). Catalysed by beta-fructofuranosidase: KPNIH24_22155, KPNIH24_07165.
* UDP-glucose => Cellulose. UDP-glucose + Cellulose <=> UDP + Cellulose (R02889, EC 2.4.1.12). Catalysed by cellulose synthase (UDP-forming): bcsA (KPNIH24_25110), KPNIH24_25160.
* beta-D-Glucoside => D-Glucose. beta-D-Glucoside + H2O <=> D-Glucose + ROH (R03527, EC 3.2.1.21). Catalysed by beta-glucosidase: KPNIH24_10475.

Modules complete in this genome
* Glycogen degradation, glycogen => glucose-6P (M00855)
* Glycogen biosynthesis, glucose-1P => glycogen/starch (M00854)
